Organism: Homo sapiens
Category: Metabolite Pathway / Metabolic

Summary:
A triglyceride (TG, triacylglycerol, TAG, or triacylglyceride) is an ester derived from glycerol and three fatty acids. Triglycerides are the main constituents of body fat in humans and other animals, as well as vegetable fat. They are also present in the blood to enable the bidirectional transference of adipose fat and blood glucose from the liver, and are a major component of human skin oils. (Wikipedia) De novo biosynthesis of triglycerides is also known as the phosphatidic acid pathway, and it is mainly associated with the liver and adipose tissue. All membrane-localized enzymes are coloured dark green in the image. First, dihydroxyacetone phosphate (or glycerone phosphate) from glycolysis is used by the cytosolic enzyme glycerol-3-phosphate dehydrogenase [NAD(+)] to synthesize sn-glycerol 3-phosphate. Second, the mitochondrial outer membrane enzyme glycerol-3-phosphate acyltransferase esterifies an acyl-group to the sn-1 position of sn-glycerol 3-phosphate to form 1-acyl-sn-glycerol 3-phosphate (lysophosphatidic acid or LPA). The next three steps are localized to the endoplasmic reticulum membrane. The enzyme 1-acyl-sn-glycerol-3-phosphate acyltransferase converts LPA into phosphatidic acid (1,2-diacyl-sn-glycerol 3-phosphate) by esterifying an acyl-group to the sn-2 position of the glycerol backbone. Next, magnesium-dependent phosphatidate phosphatase catalyzes the conversion of phosphatidic acid into diacylglycerol. Last, the enzyme diacylglycerol O-acyltransferase synthesizes triacylglycerol from diacylglycerol and a fatty acyl-CoA.

Steps:
1. NADH + Dihydroxyacetone phosphate + Hydrogen Ion => NAD + Glycerol 3-phosphate; enzyme: Glycerol-3-phosphate dehydrogenase [NAD(+)], cytoplasmic (GPD1)
2. Pentadecanoyl-CoA + Glycerol 3-phosphate => Coenzyme A + LPA(15:0/0:0); enzyme: Glycerol-3-phosphate acyltransferase 1, mitochondrial (GPAM)
3. alpha-Linolenoyl-CoA + LPA(15:0/0:0) => Coenzyme A + PA(15:0/18:3(9Z,12Z,15Z)); enzyme: 1-acyl-sn-glycerol-3-phosphate acyltransferase alpha (AGPAT1)
4. Water + PA(15:0/18:3(9Z,12Z,15Z)) => DG(15:0/18:3(9Z,12Z,15Z)/0:0) + Phosphate; enzyme: Phosphatidate phosphatase LPIN1 (LPIN1)
5. Myristoleoyl-CoA + DG(15:0/18:3(9Z,12Z,15Z)/0:0) => Coenzyme A + TG(15:0/18:3(9Z,12Z,15Z)/14:1(9Z)); enzyme: Diacylglycerol O-acyltransferase 1 (DGAT1)

Linked pathways:
Glycolysis via Dihydroxyacetone phosphate

Proteins:
Glycerol-3-phosphate acyltransferase 1, mitochondrial (GPAM, Q9HCL2); Glycerol-3-phosphate dehydrogenase [NAD(+)], cytoplasmic (GPD1, P21695); 1-acyl-sn-glycerol-3-phosphate acyltransferase alpha (AGPAT1, Q99943); Diacylglycerol O-acyltransferase 1 (DGAT1, O75907); Phosphatidate phosphatase LPIN1 (LPIN1, Q14693)

Metabolites:
Coenzyme A; DG(15:0/18:3(9Z,12Z,15Z)/0:0); Dihydroxyacetone phosphate; Glycerol 3-phosphate; Hydrogen Ion; LPA(15:0/0:0); Myristoleoyl-CoA; NAD; NADH; PA(15:0/18:3(9Z,12Z,15Z)); Pentadecanoyl-CoA; Phosphate; TG(15:0/18:3(9Z,12Z,15Z)/14:1(9Z)); Water; alpha-Linolenoyl-CoA

References:
PMID 18238778, PMID 21873652, PMID 16214399, PMID 8944226, PMID 24549054, PMID 7772607, PMID 14702039, PMID 17974005

Pathway: De Novo Triacylglycerol Biosynthesis TG(15:0/18:3(9Z,12Z,15Z)/14:1(9Z)) (SMP0017464, PW018339)